Pathway: 2-Oxocarboxylic acid metabolism - Alteromonas macleodii ATCC 27126
KEGG pathway amac01210
Organism: Alteromonas macleodii ATCC 27126 (Prokaryotes > Bacteria > other Gammaproteobacteria > Alteromonas)
Projected from a reference pathway through KEGG orthologs, so not all of it need apply to this organism.
Class: Pathway map

2-Oxocarboxylic acids, also called 2-oxo acids and alpha-keto acids, are the most elementary set of metabolites that includes pyruvate (2-oxopropanoate), 2-oxobutanoate, oxaloacetate (2-oxosuccinate) and 2-oxoglutarate. This diagram illustrates the architecture of chain extension and modification reaction modules for 2-oxocarboxylic acids. The chain extension module RM001 is a tricarboxylic pathway where acetyl-CoA derived carbon is used to extend the chain length by one. The chain modification modules RM002 (including RM032) and RM033, together with a reductive amination step (RC00006 or RC00036), generate basic and branched-chain amino acids, respectively. The modification module RM030 is used in the biosynthesis of glucosinolates, a class of plant secondary metabolites, for conversion to oxime followed by addition of thio-glucose moiety. Furthermore, the chain extension from 2-oxoadipate to 2-oxosuberate is followed by coenzyme B biosynthesis in methonogenic archaea.

Valine/isoleucine biosynthesis, pyruvate => valine / 2-oxobutanoate => isoleucine (module M00019, complete in this genome):
(1) Pyruvate => (S)-2-Acetolactate. (S)-2-Acetolactate + CO2 <=> 2 Pyruvate (R00226, EC 2.2.1.6). Catalysed by acetolactate synthase I/II/III large subunit: MASE_01975, MASE_17765; acetolactate synthase I/III small subunit: MASE_01980.
(2) (S)-2-Acetolactate <=> 3-Hydroxy-3-methyl-2-oxobutanoic acid (R05071, EC 1.1.1.86). Catalysed by ketol-acid reductoisomerase: MASE_19395.
(3) 3-Hydroxy-3-methyl-2-oxobutanoic acid => (R)-2,3-Dihydroxy-3-methylbutanoate. (R)-2,3-Dihydroxy-3-methylbutanoate + NADP+ <=> 3-Hydroxy-3-methyl-2-oxobutanoic acid + NADPH + H+ (R04440, EC 1.1.1.86). Catalysed by ketol-acid reductoisomerase: MASE_19395.
  Alternative to steps 2-3: (S)-2-Acetolactate => (R)-2,3-Dihydroxy-3-methylbutanoate. (R)-2,3-Dihydroxy-3-methylbutanoate + NADP+ <=> (S)-2-Acetolactate + NADPH + H+ (R04439, EC 1.1.1.86). Catalysed by ketol-acid reductoisomerase: MASE_19395.
(4) (R)-2,3-Dihydroxy-3-methylbutanoate => 3-Methyl-2-oxobutanoic acid. (R)-2,3-Dihydroxy-3-methylbutanoate <=> 3-Methyl-2-oxobutanoic acid + H2O (R04441, EC 4.2.1.9). Catalysed by dihydroxy-acid dehydratase: MASE_19375.
(5) 3-Methyl-2-oxobutanoic acid <=> L-Valine. L-Valine + 2-Oxoglutarate <=> 3-Methyl-2-oxobutanoic acid + L-Glutamate (R01214, EC 2.6.1.42). Catalysed by branched-chain amino acid aminotransferase: MASE_01365.
(6) New starting compound: 2-Oxobutanoate => (S)-2-Aceto-2-hydroxybutanoate. Pyruvate + 2-Oxobutanoate <=> (S)-2-Aceto-2-hydroxybutanoate + CO2 (R08648, EC 2.2.1.6). Catalysed by acetolactate synthase I/II/III large subunit: MASE_01975, MASE_17765; acetolactate synthase I/III small subunit: MASE_01980.
(7) (S)-2-Aceto-2-hydroxybutanoate <=> (R)-3-Hydroxy-3-methyl-2-oxopentanoate (R05069, EC 1.1.1.86). Catalysed by ketol-acid reductoisomerase: MASE_19395.
(8) (R)-3-Hydroxy-3-methyl-2-oxopentanoate => (R)-2,3-Dihydroxy-3-methylpentanoate. (R)-2,3-Dihydroxy-3-methylpentanoate + NADP+ <=> (R)-3-Hydroxy-3-methyl-2-oxopentanoate + NADPH + H+ (R05068, EC 1.1.1.86). Catalysed by ketol-acid reductoisomerase: MASE_19395.
(9) (R)-2,3-Dihydroxy-3-methylpentanoate => (S)-3-Methyl-2-oxopentanoic acid. (R)-2,3-Dihydroxy-3-methylpentanoate <=> (S)-3-Methyl-2-oxopentanoic acid + H2O (R05070, EC 4.2.1.9). Catalysed by dihydroxy-acid dehydratase: MASE_19375.
(10) (S)-3-Methyl-2-oxopentanoic acid <=> L-Isoleucine. L-Isoleucine + 2-Oxoglutarate <=> (S)-3-Methyl-2-oxopentanoic acid + L-Glutamate (R02199, EC 2.6.1.42). Catalysed by branched-chain amino acid aminotransferase: MASE_01365.

Citrate cycle, first carbon oxidation, oxaloacetate => 2-oxoglutarate (module M00010, complete in this genome):
(1) Oxaloacetate + Acetyl-CoA => Citrate. Citrate + CoA <=> Acetyl-CoA + H2O + Oxaloacetate (R00351, EC 2.3.3.1, 2.3.3.5). Catalysed by citrate synthase: MASE_09080; 2-methylcitrate synthase: MASE_14780.
(2) Citrate => Isocitrate. Citrate <=> cis-Aconitate + H2O (R01325, EC 4.2.1.3). Catalysed by aconitate hydratase 2 / 2-methylisocitrate dehydratase: MASE_03115, MASE_03140; aconitate hydratase A / 2-methylisocitrate dehydratase: MASE_01380. Then: Isocitrate <=> cis-Aconitate + H2O (R01900, EC 4.2.1.3). Catalysed by aconitate hydratase 2 / 2-methylisocitrate dehydratase: MASE_03115, MASE_03140; aconitate hydratase A / 2-methylisocitrate dehydratase: MASE_01380. Alternatively: Citrate <=> Isocitrate (R01324, EC 4.2.1.3). Catalysed by aconitate hydratase 2 / 2-methylisocitrate dehydratase: MASE_03115, MASE_03140; aconitate hydratase A / 2-methylisocitrate dehydratase: MASE_01380.
(3) Isocitrate => 2-Oxoglutarate. Isocitrate + NADP+ <=> Oxalosuccinate + NADPH + H+ (R01899, EC 1.1.1.42). Catalysed by isocitrate dehydrogenase: MASE_08500. Then: Oxalosuccinate <=> 2-Oxoglutarate + CO2 (R00268, EC 1.1.1.42). Catalysed by isocitrate dehydrogenase: MASE_08500. Alternatively: Isocitrate + NADP+ <=> 2-Oxoglutarate + CO2 + NADPH + H+ (R00267, EC 1.1.1.42). Catalysed by isocitrate dehydrogenase: MASE_08500. Alternatively: Isocitrate + NAD+ <=> 2-Oxoglutarate + CO2 + NADH + H+ (R00709, EC 1.1.1.41). Catalysed by isocitrate dehydrogenase (NAD+): MASE_04350.

Leucine biosynthesis, 2-oxoisovalerate => 2-oxoisocaproate (module M00432, partly present):
(1) 3-Methyl-2-oxobutanoic acid + Acetyl-CoA => alpha-Isopropylmalate. alpha-Isopropylmalate + CoA <=> Acetyl-CoA + 3-Methyl-2-oxobutanoic acid + H2O (R01213, EC 2.3.3.13). Catalysed by 2-isopropylmalate synthase: MASE_04105.
(2) alpha-Isopropylmalate => (2R,3S)-3-Isopropylmalate. alpha-Isopropylmalate <=> 2-Isopropylmaleate + H2O (R03968, EC 4.2.1.33). Catalysed by 3-isopropylmalate/(R)-2-methylmalate dehydratase small subunit: leuD (MASE_04085). Then: (2R,3S)-3-Isopropylmalate <=> 2-Isopropylmaleate + H2O (R04001, EC 4.2.1.33). Catalysed by 3-isopropylmalate/(R)-2-methylmalate dehydratase small subunit: leuD.
(3) (2R,3S)-3-Isopropylmalate => 4-Methyl-2-oxopentanoate. (2R,3S)-3-Isopropylmalate + NAD+ <=> (2S)-2-Isopropyl-3-oxosuccinate + NADH + H+ (R04426, EC 1.1.1.85). Catalysed by 3-isopropylmalate dehydrogenase: MASE_04100. Then: 4-Methyl-2-oxopentanoate + CO2 <=> (2S)-2-Isopropyl-3-oxosuccinate (R01652). Non-enzymatic.

Ornithine biosynthesis, glutamate => ornithine (module M00028, partly present):
(1) L-Glutamate => N-Acetyl-L-glutamate. Reaction R00259. No gene is listed for this step.
(2) N-Acetyl-L-glutamate => N-Acetyl-L-glutamate 5-phosphate. ATP + N-Acetyl-L-glutamate <=> ADP + N-Acetyl-L-glutamate 5-phosphate (R02649, EC 2.7.2.8). Catalysed by acetylglutamate kinase: MASE_01815.
(3) N-Acetyl-L-glutamate 5-phosphate => N-Acetyl-L-glutamate 5-semialdehyde. N-Acetyl-L-glutamate 5-semialdehyde + Orthophosphate + NADP+ <=> N-Acetyl-L-glutamate 5-phosphate + NADPH + H+ (R03443, EC 1.2.1.38). Catalysed by N-acetyl-gamma-glutamyl-phosphate reductase: argC (MASE_01820).
(4) N-Acetyl-L-glutamate 5-semialdehyde => N-Acetylornithine. N-Acetylornithine + 2-Oxoglutarate <=> N-Acetyl-L-glutamate 5-semialdehyde + L-Glutamate (R02283, EC 2.6.1.11). Catalysed by acetylornithine/N-succinyldiaminopimelate aminotransferase: argD (MASE_01650).
(5) N-Acetylornithine => L-Ornithine. Reaction R00669 or R02282. No gene is listed for this step.

Further reactions:
  (R)-2-Methylmalate => 2-Methylmaleate. (R)-2-Methylmalate <=> 2-Methylmaleate + H2O (R03896, EC 4.2.1.35). Catalysed by 3-isopropylmalate/(R)-2-methylmalate dehydratase small subunit: leuD.
  2-Methylmaleate => D-erythro-3-Methylmalate. 2-Methylmaleate + H2O <=> D-erythro-3-Methylmalate (R03898, EC 4.2.1.35). Catalysed by 3-isopropylmalate/(R)-2-methylmalate dehydratase small subunit: leuD.
  D-erythro-3-Methylmalate => 2-Oxobutanoate. 2-Oxobutanoate + CO2 + NADH + H+ <=> D-erythro-3-Methylmalate + NAD+ (R00994, EC 1.1.1.85). Catalysed by 3-isopropylmalate dehydrogenase: MASE_04100.
  L-Aspartate => 4-Phospho-L-aspartate. ATP + L-Aspartate <=> ADP + 4-Phospho-L-aspartate (R00480, EC 2.7.2.4). Catalysed by aspartate kinase: MASE_03150.
  4-Phospho-L-aspartate => L-Aspartate 4-semialdehyde. L-Aspartate 4-semialdehyde + Orthophosphate + NADP+ <=> 4-Phospho-L-aspartate + NADPH + H+ (R02291, EC 1.2.1.11). Catalysed by aspartate-semialdehyde dehydrogenase: MASE_06140, MASE_11685.
  Links 2-Oxoglutarate + L-Phenylalanine and L-Glutamate + Phenylpyruvate. L-Phenylalanine + 2-Oxoglutarate <=> Phenylpyruvate + L-Glutamate (R00694, EC 2.6.1.1). Catalysed by aspartate aminotransferase: MASE_10490.
  Links 2-Oxoglutarate + L-Tyrosine and L-Glutamate + 3-(4-Hydroxyphenyl)pyruvate. L-Tyrosine + 2-Oxoglutarate <=> 3-(4-Hydroxyphenyl)pyruvate + L-Glutamate (R00734, EC 2.6.1.1). Catalysed by aspartate aminotransferase: MASE_10490.
  2-Oxoglutarate => Succinyl-CoA. 2-Oxoglutarate + CoA + NAD+ <=> Succinyl-CoA + CO2 + NADH + H+ (R08549, EC 1.2.1.105). Catalysed by 2-oxoglutarate dehydrogenase E1 component: sucA (MASE_09105); dihydrolipoyl dehydrogenase: MASE_14015; 2-oxoglutarate dehydrogenase E2 component (dihydrolipoamide succinyltransferase): MASE_09110.
  2-Oxoadipate => Glutaryl-CoA. 2-Oxoadipate + CoA + NAD+ <=> Glutaryl-CoA + CO2 + NADH + H+ (R01933, EC 1.2.1.-). Catalysed by dihydrolipoyl dehydrogenase: MASE_14015; 2-oxoglutarate dehydrogenase E2 component (dihydrolipoamide succinyltransferase): MASE_09110.
  Pyruvate => Acetyl-CoA. Pyruvate + CoA + NAD+ <=> Acetyl-CoA + CO2 + NADH + H+ (R00209, EC 1.2.1.104). Catalysed by pyruvate dehydrogenase E1 component: aceE (MASE_14025); dihydrolipoyl dehydrogenase: MASE_14015; pyruvate dehydrogenase E2 component (dihydrolipoyllysine-residue acetyltransferase): MASE_14020.
  3-Methyl-2-oxobutanoic acid => 2-Methylpropanoyl-CoA. 3-Methyl-2-oxobutanoic acid + CoA + NAD+ <=> 2-Methylpropanoyl-CoA + CO2 + NADH + H+ (R01210, EC 1.2.1.25). Catalysed by 2-oxoisovalerate dehydrogenase E1 component subunit alpha: MASE_09530; 2-oxoisovalerate dehydrogenase E1 component subunit beta: MASE_09535; dihydrolipoyl dehydrogenase: MASE_14015; 2-oxoisovalerate dehydrogenase E2 component (dihydrolipoyl transacylase): MASE_09540.
  2-Oxobutanoate <=> (S)-2-Aminobutanoate. (S)-2-Aminobutanoate + 2-Oxoglutarate <=> 2-Oxobutanoate + L-Glutamate (R10991, EC 2.6.1.42). Catalysed by branched-chain amino acid aminotransferase: MASE_01365.
  (S)-3-Methyl-2-oxopentanoic acid => (S)-2-Methylbutanoyl-CoA. (S)-3-Methyl-2-oxopentanoic acid + CoA + NAD+ <=> (S)-2-Methylbutanoyl-CoA + CO2 + NADH + H+ (R03171, EC 1.2.1.25). Catalysed by 2-oxoisovalerate dehydrogenase E1 component subunit alpha: MASE_09530; 2-oxoisovalerate dehydrogenase E1 component subunit beta: MASE_09535; dihydrolipoyl dehydrogenase: MASE_14015; 2-oxoisovalerate dehydrogenase E2 component (dihydrolipoyl transacylase): MASE_09540.
  Oxaloacetate <=> L-Aspartate. L-Aspartate + 2-Oxoglutarate <=> Oxaloacetate + L-Glutamate (R00355, EC 2.6.1.1). Catalysed by aspartate aminotransferase: MASE_10490.
  alpha-Isopropylmalate => (2R,3S)-3-Isopropylmalate. (2R,3S)-3-Isopropylmalate <=> alpha-Isopropylmalate (R10170, EC 4.2.1.33). Catalysed by 3-isopropylmalate/(R)-2-methylmalate dehydratase small subunit: leuD.
  (2R,3S)-3-Isopropylmalate => 4-Methyl-2-oxopentanoate. (2R,3S)-3-Isopropylmalate + NAD+ <=> 4-Methyl-2-oxopentanoate + CO2 + NADH + H+ (R10052, EC 1.1.1.85). Catalysed by 3-isopropylmalate dehydrogenase: MASE_04100.
  4-Methyl-2-oxopentanoate <=> L-Leucine. L-Leucine + 2-Oxoglutarate <=> 4-Methyl-2-oxopentanoate + L-Glutamate (R01090, EC 2.6.1.42). Catalysed by branched-chain amino acid aminotransferase: MASE_01365.
  4-Methyl-2-oxopentanoate => 3-Methylbutanoyl-CoA. 4-Methyl-2-oxopentanoate + CoA + NAD+ <=> 3-Methylbutanoyl-CoA + CO2 + NADH + H+ (R01651, EC 1.2.1.25). Catalysed by 2-oxoisovalerate dehydrogenase E1 component subunit alpha: MASE_09530; 2-oxoisovalerate dehydrogenase E1 component subunit beta: MASE_09535; dihydrolipoyl dehydrogenase: MASE_14015; 2-oxoisovalerate dehydrogenase E2 component (dihydrolipoyl transacylase): MASE_09540.
  L-Alanine <=> Pyruvate. L-Alanine + Glyoxylate <=> Pyruvate + Glycine (R00369, EC 2.6.1.44). Catalysed by alanine-glyoxylate transaminase / serine-glyoxylate transaminase / serine-pyruvate transaminase: MASE_09565.
  Links 2-Oxo-5-methylthiopentanoic acid and Homomethionine. 2-Oxo-5-methylthiopentanoic acid + L-Amino acid <=> Homomethionine + 2-Oxo acid (R08622, EC 2.6.1.-). Catalysed by branched-chain amino acid aminotransferase: MASE_01365.
  Links 2-Oxo-6-methylthiohexanoic acid and Dihomomethionine. 2-Oxo-6-methylthiohexanoic acid + L-Amino acid <=> Dihomomethionine + 2-Oxo acid (R08626, EC 2.6.1.-). Catalysed by branched-chain amino acid aminotransferase: MASE_01365.

Modules complete in this genome:
  Valine/isoleucine biosynthesis, pyruvate => valine / 2-oxobutanoate => isoleucine (M00019)
  Citrate cycle, first carbon oxidation, oxaloacetate => 2-oxoglutarate (M00010)
  Citrate cycle, second carbon oxidation, 2-oxoglutarate => oxaloacetate (M00011)
  Pyruvate oxidation, pyruvate => acetyl-CoA (M00307)

Related pathways:
  Citrate cycle (TCA cycle); Arginine biosynthesis; Alanine, aspartate and glutamate metabolism; Glycine, serine and threonine metabolism; Cysteine and methionine metabolism; Valine, leucine and isoleucine biosynthesis; Lysine biosynthesis; Lysine degradation; Pyruvate metabolism; Propanoate metabolism; Methane metabolism
